One subsystem of iCW773_fyc (ziyuanzu/PYF), a genome-scale metabolic model of Corynebacterium glutamicum ATCC 13032: 15 reactions and 11 genes.
The model file names no subsystems; reactions are grouped by the subsystem or pathway that their identifiers have in BiGG, VMH, KEGG or MetaCyc, so a group may be only a fragment of its pathway.

reaction | equation | compartment | EC | gene rule | PMID
acetyL_CoA C-acetyltransferase | 2 AcetyL_CoA -> AcetoacetyL_CoA + CoA | cytosol | 2.3.1.9 | cg2625 | - Closed in the default model.
acetyL_CoA carboxylase | AcetyL_CoA + ATP + Bicarbonate -> ADP + H+ + MalonyL_CoA + Phosphate | cytosol | 6.4.1.2 | cg0951 | -
MalonyL_CoA-ACP transacylase | acyl carrier protein + MalonyL_CoA -> CoA + MalonyL_[acyL_carrier protein] | cytosol | 2.3.1.-, 2.3.1.0, 2.3.1.39 | cg1578 or cg2472 or cg3050 or cg3163 or cg3200 | -
beta-ketoacyL_ACP synthase | AcetyL_ACP + H+ + MalonyL_[acyL_carrier protein] -> acyl carrier protein + AcetoacetyL_ACP + CO2 | cytosol | 2.3.1.-, 2.3.1.179, 2.3.1.180 | cg2738 or cg2969 or cg3179 | -
AcetyL_CoA ACP transacylase | acyl carrier protein + AcetyL_CoA <-> AcetyL_ACP + CoA | cytosol | 2.3.1.-, 2.3.1.179, 2.3.1.180 | cg1578 or cg2472 or cg3050 or cg3163 or cg3200 | -
beta-ketoacyL_ACP synthase (2) | AcetyL_CoA + H+ + MalonyL_[acyL_carrier protein] -> AcetoacetyL_ACP + CO2 + CoA | cytosol | 2.3.1.180 | cg2738 or cg2969 or cg3179 | -
MalonyL_ACP decarboxylase | H+ + MalonyL_[acyL_carrier protein] -> AcetyL_ACP + CO2 | cytosol | 2.3.1, 4.1.1.87 | - | -
acyL_CoA dehydrogenase (butanoyL_CoA) | Butanoyl-CoA + FAD -> Crotonoyl-CoA + FADH2 | cytosol | 1.3.3.6, 1.3.8.1, 1.3.8.7 | cg0346 | - Closed in the default model.
acyL_CoA dehydrogenase (hexanoyL_CoA) | FAD + HexanoyL_CoA (n-C6:0CoA) -> FADH2 + Trans-Hex-2-enoyl-CoA | cytosol | 1.3.99.3 | cg0346 | - Closed in the default model.
acyL_CoA dehydrogenase (octanoyL_CoA) | FAD + OctanoyL_CoA (n-C8:0CoA) -> FADH2 + Trans-Oct-2-enoyl-CoA | cytosol | 1.3.3.6, 1.3.8.7, 1.3.8.8 | cg0346 | - Closed in the default model.
acyL_CoA dehydrogenase (decanoyL_CoA) | DecanoyL_CoA (n-C10:0CoA) + FAD -> Trans-Dec-2-enoyl-CoA + FADH2 | cytosol | 1.3.99.3 | cg0346 | - Closed in the default model.
acyL_CoA dehydrogenase (dodecanoyL_CoA) | DodecanoyL_CoA (n-C12:0CoA) + FAD -> Trans-Dodec-2-enoyl-CoA + FADH2 | cytosol | 1.3.3.6, 1.3.8.7, 1.3.8.8 | cg0346 | - Closed in the default model.
acyL_CoA dehydrogenase (tetradecanoyL_CoA) | FAD + TetradecanoyL_CoA (n-C14:0CoA) -> FADH2 + Trans-Tetradec-2-enoyl-CoA | cytosol | 1.3.3.6, 1.3.8.7, 1.3.8.8 | cg0346 | - Closed in the default model.
acyL_CoA dehydrogenase (hexadecanoyL_CoA) | FAD + PalmitoyL_CoA (n-C16:0CoA) -> FADH2 + Trans-Hexadec-2-enoyl-CoA | cytosol | 1.3.3.6, 1.3.8.7, 1.3.8.8 | cg0346 | - Closed in the default model.
acyL_CoA dehydrogenase (octadecanoyL_CoA) | FAD + StearoyL_CoA (n-C18:0CoA) -> FADH2 + Trans-Octadec-2-enoyl-CoA | cytosol | - | cg0346 | - Closed in the default model.

Subsystem: Membrane Lipid Metabolism